Arginine and Proline Metabolism in Saccharomyces cerevisiae S288C
Subsystem of iMM904 (cselig/COBRApy_tools), a genome-scale metabolic model of Saccharomyces cerevisiae S288C. It holds 33 reactions and 25 genes.

- 4 Guanidinobutanamide + H2O => 4 Guanidinobutanoate + Ammonium in the cytosol. amidase (EC 3.5.1.4), encoded by HER2 or AMD2.
- 2 ATP + L Glutamine + H2O + Bicarbonate => 2 ADP + Carbamoyl phosphate + L Glutamate + 2 H + Phosphate in the cytosol. carbamoyl phosphate synthase glutamine hydrolysing (EC 6.3.5.5), encoded by (CPA2 and CPA1) or URA2.
- Carbamoyl phosphate + Ornithine => L Citrulline + H + Phosphate in the cytosol. ornithine carbamoyltransferase irreversible (EC 2.1.3.3), encoded by ARG3.
- L Aspartate + ATP + L Citrulline <=> AMP + N omega L Arginino succinate + H + Diphosphate in the cytosol. argininosuccinate synthase reversible (EC 6.3.4.5), encoded by ARG1.
- N omega L Arginino succinate <=> L Arginine + Fumarate in the cytosol. argininosuccinate lyase (EC 4.3.2.1), encoded by ARG4.
- L Arginine + H2O => Ornithine + Urea in the cytosol. arginase (EC 3.5.3.1), encoded by CAR1.
- H + Ornithine => CO2 + Putrescine in the cytosol. Ornithine Decarboxylase (EC 4.1.1.17), encoded by SPE1.
- S Adenosylmethioninamine + Putrescine => 5 Methylthioadenosine + H + Spermidine in the cytosol. spermidine synthase (EC 2.5.1.16), encoded by SPE3.
- H2O [cytosol] + Spermidine [cytosol] + Ubiquinone 6 [mitochondria] => 1 3 Diaminopropane [cytosol] + 4 Aminobutanal [cytosol] + Ubiquinol 6 [mitochondria]. deoxyhypusine synthase cytosolicmitochondrial (EC 1.5.99.6), encoded by DYS1.
- S Adenosylmethioninamine + Spermidine => 5 Methylthioadenosine + H + Spermine in the cytosol. spermine synthase (EC 2.5.1.22), encoded by SPE4.
- 2 Oxoglutarate + Ornithine => L Glutamate + L Glutamate 5 semialdehyde in the cytosol. ornithine transaminase (EC 2.6.1.13), encoded by CAR2.
- L Glutamate 5 semialdehyde <=> 1 Pyrroline 5 carboxylate + H + H2O in the cytosol. L glutamate 5 semialdehyde dehydratase reversible, no gene assigned.
- 1 Pyrroline 5 carboxylate + 2 H + Nicotinamide adenine dinucleotide phosphate reduced => NADP+ + L Proline in the cytosol. pyrroline 5 carboxylate reductase (EC 1.5.1.2), encoded by PRO3.
- ATP + L Glutamate => ADP + L Glutamate 5 phosphate in the cytosol. glutamate 5 kinase (EC 2.7.2.11), encoded by PRO1.
- L Glutamate 5 phosphate + H + Nicotinamide adenine dinucleotide phosphate reduced => L Glutamate 5 semialdehyde + NADP+ + Phosphate in the cytosol. glutamate 5 semialdehyde dehydrogenase (EC 1.2.1.41), encoded by PRO2.
- L Glutamate 5 phosphate + H + Nicotinamide adenine dinucleotide reduced => L Glutamate 5 semialdehyde + NAD+ + Phosphate in the cytosol. glutamate 5 semialdehyde dehydrogenase (EC 1.2.1.41), encoded by PRO2.
- 2 Oxoglutarate + L erythro 4 Hydroxyglutamate => 4 Hydroxy 2 oxoglutarate + L Glutamate in the cytosol. L erythro 4 Hydroxyglutamate2 oxoglutarate aminotransferase (EC 2.6.1.1), encoded by AAT2.
- 2 Oxoglutarate + L erythro 4 Hydroxyglutamate => 4 Hydroxy 2 oxoglutarate + L Glutamate in the peroxisome. L erythro 4 Hydroxyglutamate2 oxoglutarate aminotransferase peroxisomal (EC 2.6.1.1), encoded by AAT2.
- L Glutamate 5 semialdehyde <=> 1 Pyrroline 5 carboxylate + H + H2O in the mitochondria. L glutamate 5 semialdehyde dehydratase reversible mitochondrial, no gene assigned.
- L 1 Pyrroline 3 hydroxy 5 carboxylate + 2 H + Nicotinamide adenine dinucleotide reduced => trans 4 Hydroxy L proline + NAD+ in the cytosol. L hydroxyproline reductase NAD (EC 1.5.1.2), encoded by PRO3.
- L 1 Pyrroline 3 hydroxy 5 carboxylate + 2 H + Nicotinamide adenine dinucleotide phosphate reduced => trans 4 Hydroxy L proline + NADP+ in the cytosol. L hydroxyproline reductase NADP (EC 1.5.1.2), encoded by PRO3.
- trans 4 Hydroxy L proline + NAD+ => L 1 Pyrroline 3 hydroxy 5 carboxylate + 2 H + Nicotinamide adenine dinucleotide reduced in the mitochondria. L hydroxyproline dehydrogenase NAD mitochondrial (EC 1.5.1.12), encoded by PUT2.
- L 1 Pyrroline 3 hydroxy 5 carboxylate + 2 H2O + NAD+ => L erythro 4 Hydroxyglutamate + H + Nicotinamide adenine dinucleotide reduced in the mitochondria. L 1 pyrroline 3 hydroxy 5 carboxylate dehydrogenase (EC 1.5.1.12), encoded by PUT2.
- L 4 Hydroxyglutamate semialdehyde + H2O + NAD+ <=> L erythro 4 Hydroxyglutamate + 2 H + Nicotinamide adenine dinucleotide reduced in the mitochondria. L 4 hydroxyglutamate semialdehyde dehydrogenase mitochondrial (EC 1.5.1.12), encoded by PUT2.
- 2 Oxoglutarate + L erythro 4 Hydroxyglutamate => 4 Hydroxy 2 oxoglutarate + L Glutamate in the mitochondria. L erythro 4 Hydroxyglutamate2 oxoglutarate aminotransferase mitochondrial (EC 2.6.1.1), encoded by AAT1.
- Acetyl CoA + L Glutamate => N Acetyl L glutamate + CoA + H in the mitochondria. N acteylglutamate synthase mitochondrial (EC 2.3.1.1), encoded by ARG7 or ARG2.
- N Acetyl L glutamate + ATP => N Acetyl L glutamyl 5 phosphate + ADP in the mitochondria. acetylglutamate kinase mitochondrial (EC 2.7.2.8), encoded by ARG56.
- N Acetyl L glutamyl 5 phosphate + H + Nicotinamide adenine dinucleotide phosphate reduced => N Acetyl L glutamate 5 semialdehyde + NADP+ + Phosphate in the mitochondria. N acetyl g glutamyl phosphate reductase irreversible mitochondrial (EC 1.2.1.38), encoded by ARG56.
- N Acetyl L glutamate 5 semialdehyde + L Glutamate => N2 Acetyl L ornithine + 2 Oxoglutarate in the mitochondria. acteylornithine transaminase irreversible mitochondrial (EC 2.6.1.11), encoded by ARG8.
- N2 Acetyl L ornithine + L Glutamate => N Acetyl L glutamate + Ornithine in the mitochondria. ornithine transacetylase irreversible mitochondrial (EC 2.3.1.35), encoded by ARG7.
- L 1 Pyrroline 3 hydroxy 5 carboxylate + H + H2O <=> L 4 Hydroxyglutamate semialdehyde in the mitochondria. L 1 Pyrroline 3 hydroxy 5 carboxylate spontaneous conversion to L 4 Hydroxyglutamate semialdehyde mitochondrial, no gene assigned.
- trans 4 Hydroxy L proline + NADP+ => L 1 Pyrroline 3 hydroxy 5 carboxylate + 2 H + Nicotinamide adenine dinucleotide phosphate reduced in the mitochondria. L hydroxyproline dehydrogenase NADP mitochondrial (EC 1.5.1.12), encoded by PUT2.
- NAD+ + L Proline => 1 Pyrroline 5 carboxylate + 2 H + Nicotinamide adenine dinucleotide reduced in the mitochondria. proline oxidase NAD mitochondrial (EC 1.5.1.2, 1.5.99.8), encoded by PUT1.

Genes: PUT2, ARG56, ARG7, ARG2, ARG8, HER2, AMD2, CAR1, ARG4, ARG1, CPA2, CPA1, URA2, DYS1, AAT2, AAT1, PRO2, PRO1, PRO3, ARG3, SPE1, CAR2, PUT1, SPE3, SPE4